One subsystem of Pseudomonas_E_iridis_S35_bc30_testmultiplegenomes (TheMEMOLab/SalmonMicrobialGenomeAtlas_SMGA), a genome-scale metabolic model of an organism or community that the file does not name: 4 reactions and 6 genes.
The model file names no subsystems; reactions are grouped by the subsystem or pathway that their identifiers have in BiGG, VMH, KEGG or MetaCyc, so a group may be only a fragment of its pathway.

1. GTP 7 8 8 9 dihydrolase, EC 3.5.4.16
   H2O + GTP → H+ + Formate + 2-Amino-4-hydroxy-6-(erythro-1,2,3-trihydroxypropyl)dihydropteridine triphosphate  (cytosol)
   Genes: Pseudomonas_E_iridis_S35_bc30__testmultiplegenomes.RAST.CDS.5620 or (Pseudomonas_E_iridis_S35_bc30__testmultiplegenomes.RAST.CDS.3769 or Pseudomonas_E_iridis_S35_bc30__testmultiplegenomes.RAST.CDS.2402 or Pseudomonas_E_iridis_S35_bc30__testmultiplegenomes.RAST.CDS.4611)

2. 1 4 dihydroxy 2 naphthoate octaprenyltransferase, EC 2.5.1.74
   1,4-Dihydroxy-2-naphthoate + All-trans-Octaprenyl diphosphate → Diphosphate + CO2 + 2-Demethylmenaquinol 8  (cytosol)
   Genes: unknown gene

3. 5 demethylubiquinone 8 methyltransferase, EC 2.1.1.64
   S-Adenosyl-L-methionine + 2-Octaprenyl-3-methyl-5-hydroxy-6-methoxy-1,4-benzoquinol ⇌ H+ + S-Adenosyl-L-homocysteine + Ubiquinol-8  (cytosol)
   Genes: Pseudomonas_E_iridis_S35_bc30__testmultiplegenomes.RAST.CDS.1466

4. 2 OCTAPRENYL METHOXY BENZOQ METH RXNc, EC 2.1.1.201
   S-Adenosyl-L-methionine + 2-Octaprenyl-6-methoxy-1,4-benzoquinol ⇌ H+ + S-Adenosyl-L-homocysteine + 2-Octaprenyl-3-methyl-6-methoxy- 1,4-benzoquinol  (cytosol)
   Genes: Pseudomonas_E_iridis_S35_bc30__testmultiplegenomes.RAST.CDS.5139

Subsystem: superpathway of chorismate metabolism